One subsystem of SRR9274656.asm1 (Gibbons-Lab/2021_microbiome_course_data), a genome-scale metabolic model of an organism or community that the file does not name: 32 reactions and 19 genes.
The model file names no subsystems; reactions are grouped by the subsystem or pathway that their identifiers have in BiGG, VMH, KEGG or MetaCyc, so a group may be only a fragment of its pathway.

reaction | equation | compartment | EC | gene rule | PMID
4-aminobutyrate transaminase | 4-Aminobutanoate + 2-Oxoglutarate -> L-Glutamate + Succinic semialdehyde | cytosol | 2.6.1.19 | k141_30_507 | -
Acetylornithine transaminase | N2-Acetyl-L-ornithine + 2-Oxoglutarate <-> N-Acetyl-L-glutamate 5-semialdehyde + L-Glutamate | cytosol | 2.6.1.11 | k141_30_507 | -
N-acetyl-g-glutamyl-phosphate reductase | N-Acetyl-L-glutamate 5-semialdehyde + NADP+ + Phosphate <-> N-Acetyl-L-glutamyl 5-phosphate + H+ + NADPH | cytosol | 1.2.1.38 | k141_30_508 | -
N-acetylornithine deacetylase | N-Acetyl-L-glutamate 5-semialdehyde + H2O -> Acetate + L-Glutamate 5-semialdehyde | cytosol | - | k141_30_371 | -
L-glutamate 5-semialdehyde dehydratase (spontaneous) | L-Glutamate 5-semialdehyde -> 1-Pyrroline-5-carboxylate + H2O + H+ | cytosol | - | none (spontaneous) | -
Pyrroline-5-carboxylate reductase | 1-Pyrroline-5-carboxylate + 2 H+ + NADPH -> NADP+ + L-Proline | cytosol | 1.5.1.2 | k141_30_506 | -
Pyrroline-5-carboxylate reductase(nadh) | 1-Pyrroline-5-carboxylate + 2 H+ + NADH -> NAD+ + L-Proline | cytosol | 1.5.1.2, 1.5.99.8 | k141_30_506 | -
Ornithine transaminase | 2-Oxoglutarate + Ornithine <-> L-Glutamate 5-semialdehyde + L-Glutamate | cytosol | 2.6.1.13 | k141_30_507 | -
Glutamate 5-kinase | ATP + L-Glutamate -> ADP + L-Glutamate 5-phosphate | cytosol | 2.7.2.11 | k141_30_488 or k141_30_489 | -
Glutamate-5-semialdehyde dehydrogenase | L-Glutamate 5-phosphate + H+ + NADPH -> L-Glutamate 5-semialdehyde + NADP+ + Phosphate | cytosol | 1.2.1.41 | k141_30_488 | -
Glutamate 5 semialdehyde dehydrogenase | L-Glutamate 5-phosphate + H+ + NADH -> L-Glutamate 5-semialdehyde + NAD+ + Phosphate | cytosol | 1.2.1.41 | k141_30_488 | -
Acetylglutamate kinase | N-Acetyl-L-glutamate + ATP -> N-Acetyl-L-glutamyl 5-phosphate + ADP | cytosol | 2.7.2.8 | k141_13_90 | -
Acetylornithine deacetylase | N2-Acetyl-L-ornithine + H2O -> Acetate + Ornithine | cytosol | 3.5.1.14, 3.5.1.16 | k141_30_371 | -
Ornithine carbamoyltransferase | Carbamoyl phosphate + Ornithine <-> L-Citrulline + H+ + Phosphate | cytosol | 2.1.3.3 | k141_30_487 | -
Argininosuccinate synthase | L-Aspartate + ATP + L-Citrulline -> AMP + N(omega)-(L-Arginino)succinate + H+ + Diphosphate | cytosol | 6.3.4.5 | k141_30_502 or k141_30_510 | -
Argininosuccinate lyase | N(omega)-(L-Arginino)succinate <-> L-Arginine + Fumarate | cytosol | 4.3.2.1 | k141_30_502 | -
Arginine decarboxylase | L-Arginine + H+ -> Agmatine + CO2 | cytosol | 4.1.1.19 | k141_13_91 or k141_33_25 | -
L Arginine pyruvate transaminase | L-Arginine + Pyruvate <-> 2-Oxoarginine + L-Alanine | cytosol | 2.6.1.84 | k141_30_577 | -
Ornithine Decarboxylase | H+ + Ornithine -> CO2 + Putrescine | cytosol | 4.1.1.17 | k141_13_91 | -
Spermidine synthase | S-Adenosylmethioninamine + Putrescine -> 5-Methylthioadenosine + H+ + Spermidine | cytosol | 2.5.1.16 | - | -
Methylthioadenosine nucleosidase | 5-Methylthioadenosine + H2O -> 5-Methylthio-D-ribose + Adenine | cytosol | 3.2.2.16, 3.2.2.9 | k141_30_144 | -
5-methylthioribose kinase | 5-Methylthio-D-ribose + ATP -> 5-Methylthio-5-deoxy-D-ribose 1-phosphate + ADP + H+ | cytosol | 2.7.1.100 | - | -
5-methylthioribose-1-phosphate isomerase | 5-Methylthio-5-deoxy-D-ribose 1-phosphate <-> 5-Methylthio-5-deoxy-D-ribulose 1-phosphate | cytosol | 5.3.1.23 | - | -
5-Methylthio-5-deoxy-D-ribulose 1-phosphate dehydratase | 5-Methylthio-5-deoxy-D-ribulose 1-phosphate -> 2,3-diketo-5-methylthio-1-phosphopentane + H2O | cytosol | 4.2.1.109 | - | -
Adenosylmethionine decarboxylase | S-Adenosyl-L-methionine + H+ -> S-Adenosylmethioninamine + CO2 | cytosol | 4.1.1.50 | k141_13_91 | -
Aminopeptidase (pro-gly) | H2O + L-Prolinylglycine -> Glycine + L-Proline | cytosol | - | k141_40_65 | -
Arginine decarboxylase | L-Arginine + H+ -> Agmatine + CO2 | periplasm | 4.1.1.19 | k141_13_91 | -
Carbamoyl-phosphate synthase (glutamine-hydrolysing) | 2 ATP + L-Glutamine + H2O + Bicarbonate -> 2 ADP + Carbamoyl phosphate + L-Glutamate + 2 H+ + Phosphate | cytosol | 6.3.5.5 | k141_28_111 or k141_28_112 or k141_34_300 or (k141_28_111 and k141_28_112) or (k141_28_111 and k141_34_300) | -
L erythro 4 Hydroxyglutamate2 oxoglutarate aminotransferase | 2-Oxoglutarate + L erythro 4 Hydroxyglutamate -> 4 Hydroxy 2 oxoglutarate + L-Glutamate | cytosol | 2.6.1.23 | k141_30_577 or k141_33_106 | -
L hydroxyproline reductase  NADP | L 1 Pyrroline 3 hydroxy 5 carboxylate + 2 H+ + NADPH <-> Trans 4 Hydroxy L proline + NADP+ | cytosol | 1.5.1.12, 1.5.1.2 | k141_30_506 | -
Trans-4-Hydroxy-L-proline:NAD+ 5-oxidoreductase Arginine and proline metabolism EC:1.5.1.2 | Trans 4 Hydroxy L proline + NAD+ <-> L 1 Pyrroline 3 hydroxy 5 carboxylate + 2 H+ + NADH | cytosol | 1.5.1.12, 1.5.1.2 | k141_30_506 | -
PY5CDHE | L 1 Pyrroline 3 hydroxy 5 carboxylate + 2 H2O + NADP+ -> L erythro 4 Hydroxyglutamate + H+ + NADPH | cytosol | - | - | -

Genes: k141_30_507, k141_13_90, k141_30_371, k141_13_91, k141_30_508, k141_40_65, k141_33_25, k141_30_502, k141_30_510, k141_30_577, k141_28_111, k141_28_112, k141_34_300, k141_33_106, k141_30_488, k141_30_489, k141_30_506, k141_30_144, k141_30_487

Subsystem: Arginine and proline metabolism